One carbon pool by folate in an organism or community that the file does not name
Subsystem of allOutput (diCenzo-GC/S_meliloti_pSymA_swapping), a genome-scale metabolic model of an organism or community that the file does not name. It holds 9 reactions and 13 genes.
The model file names no subsystems; reactions are grouped by the subsystem or pathway that their identifiers have in BiGG, VMH, KEGG or MetaCyc, so a group may be only a fragment of its pathway.

reaction | equation | compartment | EC | gene rule | PMID
rxn00910_c0: 5-methyltetrahydrofolate:NADP+ oxidoreductase | NADP + 5-Methyltetrahydrofolate <=> NADPH + 5-10-Methylenetetrahydrofolate + H+ | cytosol | 1.5.1.20 | (smc01843 or smc04340) or ((smc01843 or smc04340)) | -
rxn00907_c0: 5,10-methylenetetrahydrofolate:NADP+ oxidoreductase | NADP + 5-10-Methylenetetrahydrofolate <=> NADPH + 5-10-Methenyltetrahydrofolate | cytosol | 1.5.1.5 | ((smc03059 or smc02604) and (smc03059 or smc02604)) or (((smc03059 or smc02604) and (smc03059 or smc02604))) | -
rxn01211_c0: 5,10-Methenyltetrahydrofolate 5-hydrolase(decyclizing) | H2O + 5-10-Methenyltetrahydrofolate <=> H+ + 10-Formyltetrahydrofolate | cytosol | 3.5.4.9 | (((smc03059 or smc02604) and (smc03059 or smc02604)) or smc02728) or ((((smc03059 or smc02604) and (smc03059 or smc02604)) or smc02728)) | -
rxn00690_c0: Formate:tetrahydrofolate ligase (ADP-forming) | Tetrahydrofolate + ATP + Formate <=> Phosphate + ADP + 10-Formyltetrahydrofolate | cytosol | 6.3.4.3 | smc02728 or (smc02728) | -
rxn06538: L-Methionyl-tRNA formyltransferase | 10-Formyltetrahydrofolate + L-Methionyl-tRNA => Tetrahydrofolate + N-Formylmethionyl-tRNA | cytosol | 2.1.2.9 | smc01100 or smc01100 | -
rxn00686_c0: 5,6,7,8-Tetrahydrofolate:NADP+ oxidoreductase | NADP + Tetrahydrofolate <=> NADPH + H+ + Dihydrofolate | cytosol | 1.5.1.3 | ((Annotated_BL225C.CDS.11735 or smc04173 or smc01442 or smc02439) or smc00603) or (((smc04173 or smc01442 or smc02439) or smc00603)) | -
rxn01602_c0: Dihydrofolate:NADP+ oxidoreductase | NADP + Dihydrofolate <=> NADPH + Folate + H+ | cytosol | 1.5.1.3 | ((Annotated_BL225C.CDS.11735 or smc04173 or smc01442 or smc02439) or smc00603) or (((smc04173 or smc01442 or smc02439) or smc00603)) | -
rxn04954_c0: 5-methyltetrahydrofolate:NAD+ oxidoreductase | NAD + 5-Methyltetrahydrofolate <=> NADH + 5-10-Methylenetetrahydrofolate + H+ | cytosol | 1.5.1.20 | (smc01843 or smc04340) or ((smc01843 or smc04340)) | -
rxn01653_c0: 5-Formyltetrahydrofolate cyclo-ligase (ADP-forming) | ATP + 5-Formyltetrahydrofolate => Phosphate + ADP + 5-10-Methenyltetrahydrofolate | cytosol | 6.3.3.2 | (smc03974 or smc02594) or ((smc03974 or smc02594)) | -